Pentose and glucuronate interconversions in Sinorhizobium medicae WSM419
Subsystem of KBase model GCF_000017145.1, a genome-scale metabolic model of Sinorhizobium medicae WSM419. It holds 14 reactions and 20 genes.
The model file names no subsystems; reactions are grouped by the subsystem or pathway that their identifiers have in BiGG, VMH, KEGG or MetaCyc, so a group may be only a fragment of its pathway.

1. Xylitol:NAD+ 2-oxidoreductase (D-xylulose-forming) (rxn01385_c0), EC 1.1.1.9
   NAD + Xylitol <-> NADH + H+ + D-Lyxulose  (cytosol)
   Genes: Smed_0849
   KEGG R01896

2. ATP:D-xylulose 5-phosphotransferase (rxn01199_c0), EC 2.7.1.17
   ATP + D-Lyxulose <-> ADP + H+ + D-Xylulose5-phosphate  (cytosol)
   Genes: Smed_3035 and Smed_2791 and Smed_2703 and Smed_2470
   KEGG R01639

3. D-xylose aldose-ketose-isomerase (rxn01044_c0), EC 5.3.1.5
   Xylose <-> D-Lyxulose  (cytosol)
   Genes: Smed_2789
   KEGG R01432

4. UTP:alpha-D-glucose-1-phosphate uridylyltransferase (rxn00213_c0), EC 2.7.7.9
   UTP + Glucose-1-phosphate <-> PPi + UDP-glucose  (cytosol)
   Genes: Smed_4960 and Smed_2707
   KEGG R00289

5. D-Galacturonate aldose-ketose-isomerase (rxn01457_c0), EC 5.3.1.12
   D-Galacturonate <-> D-Tagaturonate  (cytosol)
   Genes: Smed_4749
   KEGG R01983

6. D-Xylonate hydro-lyase (rxn01753_c0), EC 4.2.1.82
   D-Xylonate -> H2O + 2-Dehydro-3-deoxy-D-xylonate  (cytosol)
   Genes: Smed_2488
   KEGG R02429

7. 2,5-dioxopentanoate:NADP+ 5-oxidoreductase (rxn00196_c0), EC 1.2.1.26, 1.2.1.3
   H2O + NADP + 2,5-Dioxopentanoate -> NADPH + 2-Oxoglutarate + 2 H+  (cytosol)
   Genes: Smed_3869 and Smed_5547
   KEGG R00264

8. ATP:L-xylulose 1-phosphotransferase (rxn01390_c0), EC 2.7.1.5
   ATP + L-Lyxulose <-> ADP + H+ + L-Xylulose 1-phosphate  (cytosol)
   Genes: Smed_3634
   KEGG R01902

9. D-altronate hydro-lyase (2-dehydro-3-deoxy-D-gluconate-forming) (rxn01122_c0), EC 4.2.1.7
   D-Altronate -> H2O + 2-keto-3-deoxygluconate  (cytosol)
   Genes: Smed_3225
   KEGG R01540

10. D-Mannonate:NAD+ 5-oxidoreductase (rxn01775_c0), EC 1.1.1.57
   NAD + D-Mannonate <-> NADH + H+ + D-Fructuronate  (cytosol)
   Genes: Smed_4245
   KEGG R02454

11. D-glucuronate aldose-ketose-isomerase (rxn01080_c0), EC 5.3.1.12
   Glucuronate <-> D-Fructuronate  (cytosol)
   Genes: Smed_4749
   KEGG R01482

12. D-mannonate hydro-lyase (rxn03885_c0), EC 4.2.1.8
   D-Mannonate -> H2O + 2-keto-3-deoxygluconate  (cytosol)
   Genes: Smed_6429 and Smed_6129 and Smed_3684
   KEGG R05606

13. Ribitol:NAD+ 2-oxidoreductase (rxn01383_c0), EC 1.1.1.56
   NAD + Ribitol <-> NADH + H+ + D-Ribulose  (cytosol)
   Genes: Smed_2695
   KEGG R01895

14. ATP:D-ribulose 5-phosphotransferase (rxn01114_c0), EC 2.7.1.16, 2.7.1.47
   ATP + D-Ribulose <-> ADP + H+ + D-Ribulose5-phosphate  (cytosol)
   Genes: Smed_2351
   KEGG R01526